# Cardiolipin Biosynthesis CL(18:2(9Z,12Z)/20:2(11Z,14Z)/16:0/20:3(11Z,14Z,17Z)) (PW301548)

Organism: Mus musculus
Category: Metabolic
Propagated by homology from PW219634

## Description
Cardiolipin (CL) is an important component of the inner mitochondrial membrane where it constitutes about 20% of the total lipid composition. It is essential for the optimal function of numerous enzymes that are involved in mitochondrial energy metabolism (Wikipedia). Cardiolipin biosynthesis occurs mainly in the mitochondria, but there also exists an alternative synthesis route for CDP-diacylglycerol that takes place in the endoplasmic reticulum. This second route may supplement this pathway. All membrane-localized enzymes are coloured dark green in the image. First, dihydroxyacetone phosphate (or glycerone phosphate) from glycolysis is used by the cytosolic enzyme glycerol-3-phosphate dehydrogenase [NAD(+)] to synthesize sn-glycerol 3-phosphate. Second, the mitochondrial outer membrane enzyme glycerol-3-phosphate acyltransferase esterifies an acyl-group to the sn-1 position of sn-glycerol 3-phosphate to form 1-acyl-sn-glycerol 3-phosphate (lysophosphatidic acid or LPA). Third, the enzyme 1-acyl-sn-glycerol-3-phosphate acyltransferase converts LPA into phosphatidic acid (PA or 1,2-diacyl-sn-glycerol 3-phosphate) by esterifying an acyl-group to the sn-2 position of the glycerol backbone. PA is then transferred to the inner mitochondrial membrane to continue cardiolipin synthesis. Fourth, magnesium-dependent phosphatidate cytidylyltransferase catalyzes the conversion of PA into CDP-diacylglycerol. Fifth, CDP-diacylglycerol--glycerol-3-phosphate 3-phosphatidyltransferase synthesizes phosphatidylglycerophosphate (PGP). Sixth, phosphatidylglycerophosphatase and protein-tyrosine phosphatase dephosphorylates PGP to form phosphatidylglycerol (PG). Last, cardiolipin synthase catalyzes the synthesis of cardiolipin by transferring a phosphatidyl group from a second CDP-diacylglycerol to PG. It requires a divalent metal cation cofactor.

## Reactions among these elements
1. Dihydroxyacetone phosphate + NADH => Glycerol 3-phosphate + NAD; catalysed by Glycerol-3-phosphate dehydrogenase [NAD(+)], cytoplasmic (Gpd1)
2. Linoleoyl-CoA + Glycerol 3-phosphate => Coenzyme A + LysoPA(18:2(9Z,12Z)/0:0); catalysed by Glycerol-3-phosphate acyltransferase (Gpam), glycerol-3-phosphate acyltransferase
3. LysoPA(18:2(9Z,12Z)/0:0) + Eicosadienoyl-CoA => Coenzyme A + PA(18:2(9Z,12Z)/20:2(11Z,14Z)); catalysed by 1-Acyl-sn-glycerol-3-phosphate acyltransferase epsilon

## Proteins
Glycerol-3-phosphate dehydrogenase [NAD(+)], cytoplasmic (Gpd1, P13707); Glycerol-3-phosphate dehydrogenase [NAD(+)], cytoplasmic (Gpd1, Q5DTS5); 1-Acyl-sn-glycerol-3-phosphate acyltransferase epsilon (Agpat5, Q9D1E8); 1-acyl-sn-glycerol-3-phosphate acyltransferase epsilon (Agpat5, Q8CGN6); Phosphatidate cytidylyltransferase 2 (Cds2, Q99L43); Phosphatidate cytidylyltransferase 2 (Cds2, Q6NSU1); CDP-diacylglycerol--glycerol-3-phosphate 3-phosphatidyltransferase, mitochondrial (Pgs1, Q8BHF7); CDP-diacylglycerol--glycerol-3-phosphate 3-phosphatidyltransferase, mitochondrial (Pgs1, Q8R4R7); Phosphatidylglycerophosphatase and protein-tyrosine phosphatase 1 (Ptpmt1, Q66GT5); Phosphatidylglycerophosphatase and protein-tyrosine phosphatase 1 (Ptpmt1, Q9D622); Glycerol-3-phosphate acyltransferase; Cardiolipin synthase

## Genes in the diagram
Gpam, Crls1

## Metabolites
Coenzyme A; Cytidine monophosphate; Cytidine triphosphate; Dihydroxyacetone phosphate; Eicosadienoyl-CoA; Glycerol 3-phosphate; Hydrogen Ion; Linoleoyl-CoA; LysoPA(18:2(9Z,12Z)/0:0); NAD; NADH; PA(18:2(9Z,12Z)/20:2(11Z,14Z)); PG(16:0/16:0); Phosphate; Pyrophosphate; Water